SRR9222124.asm1 (Gibbons-Lab/2021_microbiome_course_data): Nitrogen metabolism
Organism: an organism or community that the file does not name
14 reactions and 8 genes.
The model file names no subsystems; reactions are grouped by the subsystem or pathway that their identifiers have in BiGG, VMH, KEGG or MetaCyc, so a group may be only a fragment of its pathway.

- Allantoin + H2O -> Allantoate + H+ in the cytosol. Allantoinase (EC 3.5.2.5), encoded by k79_49_26.
- 2-Oxoglutarate + 2 Reduced ferredoxin + L-Glutamine + 2 H+ -> 2 Oxidized ferredoxin + 2 L-Glutamate in the cytosol. L-glutamate ferredoxin oxidoreductase (EC 1.4.7.1), encoded by k79_7_13.
- CO2 + H2O <-> Carbonic acid in the cytosol. Carboxylic acid dissociation, encoded by k79_87_54.
- H+ + Nicotinamide adenine dinucleotide - reduced + 2 Nitric oxide -> H2O + Nitrous oxide + Nicotinamide adenine dinucleotide in the cytosol. NADH:flavorubredoxin oxidoreductase (EC 1.7.1.14), encoded by k79_49_16 or k79_86_1.
- H+ + Nitrous oxide + Nicotinamide adenine dinucleotide - reduced -> H2O + Nitrogen + Nicotinamide adenine dinucleotide in the cytosol. Nitrous oxide reductase (nadh) (EC 1.7.99.6), encoded by k79_2_8.
- Nicotinamide adenine dinucleotide - reduced + 2 Nitric oxide + 2 O2 -> H+ + Nicotinamide adenine dinucleotide + 2 Nitrate in the cytosol. Nitric oxide dioxygenase (EC 1.14.12.17), encoded by k79_121_19.
- 2 Reduced ferredoxin + 2 H+ + Nitrate -> 2 Oxidized ferredoxin + H2O + Nitrite in the cytosol. Ferredoxin-nitrate reductase (EC 1.7.7.2), encoded by k79_20_86.
- 5 H+ + 3 Nicotinamide adenine dinucleotide phosphate - reduced + Nitrite -> 2 H2O + 3 Nicotinamide adenine dinucleotide phosphate + Ammonium in the cytosol. Nitrite Reductase (NADPH) (EC 1.7.1.4), encoded by k79_49_16.
- 4 H+ + 3 Nicotinamide adenine dinucleotide - reduced + Nitrite -> H2O + 3 Nicotinamide adenine dinucleotide + Ammonium hydroxide in the cytosol. Nitrite reductase (NADH), encoded by k79_49_16.
- 4 H+ + 3 Nicotinamide adenine dinucleotide phosphate - reduced + Nitrite -> H2O + 3 Nicotinamide adenine dinucleotide phosphate + Ammonium hydroxide in the cytosol. Nitrite reductase (NADPH) (EC 1.7.1.4), encoded by k79_49_16.
- H+ + Nicotinamide adenine dinucleotide - reduced + Nitrate -> H2O + Nicotinamide adenine dinucleotide + Nitrite in the cytosol. Nitrate reductase (NADH) (EC 1.7.1.1, 1.7.1.2), encoded by k79_20_86.
- Nicotinamide adenine dinucleotide phosphate - reduced + 2 Nitric oxide + 2 O2 -> H+ + Nicotinamide adenine dinucleotide phosphate + 2 Nitrate in the cytosol. Nitric oxide dioxygenase (EC 1.14.12.17), encoded by k79_121_19.
- 2 H+ [periplasm] + Nitrite [periplasm] + 3 Ubiquinol-8 [cytosol] -> 2 H2O [periplasm] + Ammonium [periplasm] + 3 Ubiquinone-8 [cytosol]. Nitrite Reductase (Ubiquinole-8, periplasm), no gene assigned.
- H2O + 2 H+ + (-)-Ureidoglycolate -> CO2 + Glyoxylate + 2 Ammonium in the cytosol. Ureidoglycolate hydrolase (EC 3.5.1.116, 3.5.3.19), no gene assigned.

Genes: k79_49_26, k79_7_13, k79_87_54, k79_2_8, k79_20_86, k79_49_16, k79_86_1, k79_121_19